Xenobiotics metabolism in Escherichia coli 536
Subsystem of AGORA2 Escherichia coli 536, a genome-scale metabolic model of Escherichia coli 536, version 2.01. It holds 35 reactions and 45 genes.

1. 2-Aryl-2-methylmalonate carboxy-lyase
   2-Aryl-2-methylmalonate + H+ ⇌ 2-Arylpropionate + CO2  (cytosol)
   Genes: ECP_RS12225 or WP_001283509.1

2. alcophosphamide:NAD+ oxidoreductase
   Aldophosphamide + H+ + NADH ⇌ Alcophosphamide + NAD+  (cytosol)
   Genes: WP_000234744.1 or ECP_RS06540 or WP_000645215.1 or ECP_RS18805 or ECP_RS02005 or ECP_RS07535 or WP_000737379.1 or ECP_RS03495 or ECP_RS23005 or WP_001288714.1 or WP_001298045.1 or ECP_RS20815 or WP_001058802.1

3. 2-carboxybenzaldehyde dehydrogenase
   H2O + NAD+ + o-Formylbenzoic acid ⇌ 2 H+ + NADH + Phthalate  (cytosol)
   Genes: WP_001289157.1 or WP_000799959.1 or ECP_RS17980

4. Cyclohexylamine:oxygen oxidoreductase (deaminating)
   Cyclohexylamine + H2O + O2 → Cyclohexanone + Hydrogen peroxide + Ammonium  (cytosol)
   Genes: WP_001094460.1 or ECP_RS13155

5. cis-3-Chloro-2-propene-1-ol:NAD+ oxidoreductase
   cis-3-Chloro-2-propene-1-ol + NAD+ ⇌ cis-3-Chloroallyl aldehyde + H+ + NADH  (cytosol)
   Genes: WP_000645215.1 or WP_000234744.1 or ECP_RS06540 or ECP_RS02005 or ECP_RS07535 or ECP_RS18805 or WP_001288714.1 or ECP_RS23005 or WP_000737379.1 or ECP_RS03495 or ECP_RS20815 or WP_001058802.1 or WP_001298045.1

6. Cephalosporin-C acetylhdrolase
   Cephalosporin C + H2O ⇌ Acetate + Deacetylcephalosporin C + H+  (cytosol)
   Genes: WP_001298606.1

7. Malonyl-CoA:3,4-dichloroaniline N-malonyltransferase
   3,4-Dichloroaniline + Malonyl-CoA ⇌ N-(3,4-Dichlorophenyl)-malonamate + CoA  (cytosol)
   Genes: ECP_RS07465 or WP_000187876.1

8. Dichloromethane chloride-lyase (chloride-hydrolysing)
   Dichloromethane + H2O ⇌ 2 Hydrochloric Acid + formaldehyde  (cytosol)
   Genes: ECP_RS16040 or WP_000281692.1 or ECP_RS20335

9. formaldehyde:NAD+ oxidoreductase (mycothiol-formylating)
   formaldehyde + Mycothiol + NAD+ ⇌ H+ + NADH + S-Formylmycothiol  (cytosol)
   Genes: WP_001289157.1 or WP_000799959.1 or ECP_RS17980

10. 5,6-dihydro-5-fluorouracil amidohydrolase
   5,6-Dihydro-5-fluorouracil + H2O ⇌ alpha-Fluoro-beta-ureidopropionic acid + H+  (cytosol)
   Genes: ECP_RS22400 or ECP_RS10070

11. 5-deoxy-5-fluorocytidine aminohydrolase
   5-Deoxy-5-fluorocytidine + H2O + H+ ⇌ 5-Deoxy-5-fluorouridine + Ammonium  (cytosol)
   Genes: ECP_RS02935

12. N-Formimino-L-aspartate iminohydrolase
   H2O + N-Formimino-L-aspartate ⇌ N-Formyl-L-aspartate + Ammonium  (cytosol)
   Genes: ECP_RS02865

13. ATP:5-fluorodeoxyuridine 5-phosphotransferase
   5-Fluorodeoxyuridine + ATP ⇌ 5-Fluorodeoxyuridine monophosphate + ADP  (cytosol)
   Genes: WP_001173656.1

14. fluoroacetaldehyde:L-threonine aldehydetransferase
   Fluoroacetaldehyde + L-threonine ⇌ 4-Fluoro-L-threonine + Acetaldehyde  (cytosol)
   Genes: WP_000237951.1

15. ATP:5-fluorouridine 5-phosphotransferase
   5-Fluorouridine + ATP ⇌ 5-Fluorouridine monophosphate + ADP  (cytosol)
   Genes: WP_000808355.1 or ECP_RS14235

16. 5-fluorouridine monophosphate:diphosphate phospho-alpha-D-ribosyl-transferase
   5-Fluorouracil + H+ + 5-Phospho-alpha-D-ribose 1-diphosphate ⇌ 5-Fluorouridine monophosphate + Diphosphate  (cytosol)
   Genes: ECP_RS11980 or WP_000334221.1

17. ATP:guanidinoethyyl-methyl-phosphate phosphotransferase
   ATP + Guanidinoethyl methyl phosphate ⇌ ADP + H+ + N-Phosphoguanidinoethyl methyl phosphate  (cytosol)
   Genes: ECP_RS12770 or WP_001296288.1

18. 4-Hydroxybenzoylformate carboxy-lyase
   4-Hydroxybenzoylformate + H+ ⇌ 4-Hydroxybenzaldehyde (iJN746) + CO2  (cytosol)
   Genes: ECP_RS08930

19. Trichloroethanol:NAD+ Oxidoreductase, EC 1.1.1.1
   Chloral Hydrate + H+ + NADH → Trichloroethanol + H2O + NAD+  (cytosol)
   Genes: ECP_RS18805 or ECP_RS07535 or ECP_RS02005 or WP_000645215.1 or WP_000234744.1 or ECP_RS06540 or ECP_RS20815 or WP_001058802.1 or WP_001298045.1 or WP_000737379.1 or ECP_RS03495 or WP_001288714.1 or ECP_RS23005

20. 4-Hydroxymethylsalicylaldehyde: NAD+ Oxidoreductase
   2-Hydroxy-4-hydroxymethyl-benzaldehyde + H2O + NAD+ ⇌ 4-Hydroxymethylsalicylate + 2 H+ + NADH  (cytosol)
   Genes: ECP_RS17980 or WP_000799959.1 or WP_001289157.1

21. 1-Hydroxy-2-naphthaldehyde: NAD+ Oxidoreductase
   1-Hydroxy-2-naphthaldehyde + H2O + NAD+ ⇌ 1-Hydroxy-2-naphthoate + 2 H+ + NADH  (cytosol)
   Genes: ECP_RS17980 or WP_001289157.1 or WP_000799959.1

22. 2-hydroxy-6-oxocyclohexane-1-carbonyl-CoA hydrolase (decyclizing)
   6-Oxo-2-hydroxycyclohexane-1-carboxyl-CoA + H2O ⇌ 3-Hydroxypimelyl-CoA + H+  (cytosol)
   Genes: ECP_RS11175 or ECP_RS02100

23. 4-hydroxy-5-phenyltetrahydro-1,3-oxazin-2-one:NAD+ oxidoreductase
   4-Hydroxy-5-phenyltetrahydro-1,3-oxazin-2-one + NAD+ ⇌ 5-Phenyl-1,3-oxazinane-2,4-dione + H+ + NADH  (cytosol)
   Genes: ECP_RS03495 or WP_000737379.1 or WP_001288714.1 or ECP_RS23005 or WP_001058802.1 or ECP_RS20815 or WP_001298045.1 or WP_000645215.1 or WP_000234744.1 or ECP_RS06540 or ECP_RS18805 or ECP_RS02005 or ECP_RS07535

24. 3-Isopropylbut-3-enoyl-CoA thioesterase
   3-Isopropylbut-3-enoyl-CoA + H2O ⇌ 3-Isopropylbut-3-enoic acid + CoA + 2 H+  (cytosol)
   Genes: ECP_RS11175 or ECP_RS02100

25. 2-Ketocyclohexane-1-carboxyl-CoA Hydrolase
   2-Oxocyclohexane-1-carbonyl-CoA + H2O ⇌ 2 H+ + Pimeloyl-CoA  (cytosol)
   Genes: ECP_RS02100 or ECP_RS11175

26. ATP:5-methyldeoxycytidine-5-phosphate phosphotransferase
   ATP + Deoxy-5-methylcytidylate ⇌ 5-Methyldeoxycytidine diphosphate + ADP  (cytosol)
   Genes: WP_000224573.1

27. 3-Methylsalicylaldehyde: NAD+ Oxidoreductase
   H2O + 2-Hydroxy-3-methylbenzaldehyde + NAD+ ⇌ 3-Methylsalicylate + 2 H+ + NADH  (cytosol)
   Genes: WP_000799959.1 or WP_001289157.1 or ECP_RS17980

28. 1-Naphthaldehyde: NAD+ Oxidoreductase
   1-Naphthaldehyde + H2O + NAD+ ⇌ alpha-Naphthoic acid + 2 H+ + NADH  (cytosol)
   Genes: ECP_RS17980 or WP_001289157.1 or WP_000799959.1

29. 2-Naphthaldehyde: NAD+ Oxidoreductase
   2-Naphthaldehyde + H2O + NAD+ ⇌ beta-Naphthoic acid + 2 H+ + NADH  (cytosol)
   Genes: ECP_RS17980 or WP_001289157.1 or WP_000799959.1

30. Penicillin hydrolase
   H2O + Penicillin ⇌ H+ + Penicilloic acid  (cytosol)
   Genes: ECP_RS22400 or ECP_RS10070

31. Penicillin G Hydrolase
   H2O + Penicillin G → Benzylpenicilloic acid + H+  (cytosol)
   Genes: ECP_RS10070 or ECP_RS22400

32. 2-phenyl-1,3-propanediol monocarbamate:NAD+ oxidoreductase
   2-Phenyl-1,3-propanediol monocarbamate + NAD+ ⇌ 3-Carbamoyl-2-phenylpropionaldehyde + H+ + NADH  (cytosol)
   Genes: ECP_RS02005 or ECP_RS07535 or ECP_RS18805 or WP_000645215.1 or WP_000234744.1 or ECP_RS06540 or WP_001058802.1 or ECP_RS20815 or WP_001298045.1 or WP_001288714.1 or ECP_RS23005 or ECP_RS03495 or WP_000737379.1

33. trans-3-Chloro-2-propene-1-ol:NAD+ oxidoreductase
   NAD+ + trans-3-Chloro-2-propene-1-ol ⇌ H+ + NADH + trans-3-Chloroallyl aldehyde  (cytosol)
   Genes: WP_001058802.1 or ECP_RS20815 or WP_001298045.1 or WP_001288714.1 or ECP_RS23005 or WP_000737379.1 or ECP_RS03495 or ECP_RS02005 or ECP_RS07535 or ECP_RS18805 or WP_000645215.1 or WP_000234744.1 or ECP_RS06540

34. 6-thioinosine 5-monophosphate:NAD+ oxidoreductase
   6-Thioinosine 5-monophosphate + H2O + NAD+ ⇌ 6-Thioxanthine 5-monophosphate + H+ + NADH  (cytosol)
   Genes: WP_001296289.1

35. ATP:viomycin O-phosphotransferase
   ATP + Viomycin ⇌ ADP + H+ + O-Phosphoviomycin  (cytosol)
   Genes: ECP_RS21730 or WP_000002899.1